One subsystem of blankName (saracardoso/Metabolic_Models), a genome-scale metabolic model of Homo sapiens: 4034 reactions and 586 genes (part 11 of 21).

1737. MAR07735
   heme [cytosol] => heme [extracellular]
   Genes: SLC46A1
   Evidence: PMID 17129779 Closed in the default model.

1738. MAR07774
   NAD+ [cytosol] => NAD+ [extracellular]

1739. MAR07781
   ADP [cytosol] => ADP [extracellular] Closed in the default model.

1740. MAR07787
   CTP [cytosol] => CTP [extracellular] Closed in the default model.

1741. MAR07798
   CO [cytosol] <=> CO [extracellular]

1742. MAR07896
   ethanolamine [cytosol] <=> ethanolamine [extracellular]

1743. MAR07898
   ITP [cytosol] <=> ITP [extracellular]

1744. MAR07900
   dITP [cytosol] <=> dITP [extracellular]

1745. MAR07903
   malonate [cytosol] => malonate [extracellular] Closed in the default model.

1746. MAR07904
   Na+ [extracellular] + selenate [extracellular] => Na+ [cytosol] + selenate [cytosol]
   Genes: SLC13A1

1747. MAR07905
   ADP-ribose [cytosol] <=> ADP-ribose [extracellular]
   Genes: CD38

1748. MAR07906
   dihydroneopterin [cytosol] => dihydroneopterin [extracellular] Closed in the default model.

1749. MAR07961
   6beta-hydroxytestosterone [cytosol] => 6beta-hydroxytestosterone [extracellular] Closed in the default model.

1750. MAR07964
   ATP [cytosol] + estrone-glucuronide [cytosol] + H2O [cytosol] => ADP [cytosol] + estrone-glucuronide [extracellular] + H+ [cytosol] + Pi [cytosol]
   Genes: ABCC3 Closed in the default model.

1751. MAR07967
   androsterone-glucuronide [cytosol] + ATP [cytosol] + H2O [cytosol] => ADP [cytosol] + androsterone-glucuronide [extracellular] + H+ [cytosol] + Pi [cytosol]
   Genes: ABCC1

1752. MAR07975
   5alpha-dihydrotestosterone-sulfate [cytosol] <=> 5alpha-dihydrotestosterone-sulfate [extracellular]

1753. MAR07979
   testosterone sulfate [cytosol] => testosterone sulfate [extracellular] Closed in the default model.

1754. MAR07982
   ATP [cytosol] + etiocholan-3alpha-ol-17-one 3-glucuronide [cytosol] + H2O [cytosol] => ADP [cytosol] + etiocholan-3alpha-ol-17-one 3-glucuronide [extracellular] + H+ [cytosol] + Pi [cytosol]
   Genes: ABCC1

1755. MAR07986
   16-glucuronide-estriol [cytosol] + ATP [cytosol] + H2O [cytosol] => 16-glucuronide-estriol [extracellular] + ADP [cytosol] + H+ [cytosol] + Pi [cytosol]
   Genes: ABCC1 Closed in the default model.

1756. MAR07990
   5alpha-dihydrotestosterone-glucuronide [cytosol] + ATP [cytosol] + H2O [cytosol] => 5alpha-dihydrotestosterone-glucuronide [extracellular] + ADP [cytosol] + H+ [cytosol] + Pi [cytosol]
   Genes: ABCC1 Closed in the default model.

1757. MAR07994
   vitamin D2 [cytosol] <=> vitamin D2 [extracellular]

1758. MAR07997
   25-hydroxyvitamin D2 [cytosol] <=> 25-hydroxyvitamin D2 [extracellular]

1759. MAR08010
   calcidiol [cytosol] <=> calcidiol [extracellular]

1760. MAR08023
   [protein]-L-lysine [cytosol] => [protein]-L-lysine [extracellular] Closed in the default model.

1761. Peptide (Lysine) Nuclear Transport via Diffusion, EC 3.1.4.17
   [protein]-L-lysine [extracellular] => [protein]-L-lysine [nucleus] Closed in the default model.

1762. MAR08024
   [protein]-L-lysine [cytosol] <=> [protein]-L-lysine [nucleus]

1763. MAR08031
   debrisoquin [cytosol] <=> debrisoquin [extracellular]
   Genes: SLC22A2

1764. MAR08033
   4-hydroxy-debrisoquine [cytosol] <=> 4-hydroxy-debrisoquine [extracellular]

1765. MAR08035
   4-nitrocatechol [cytosol] => 4-nitrocatechol [extracellular] Closed in the default model.

1766. MAR08039
   coumarin [cytosol] => coumarin [extracellular] Closed in the default model.

1767. MAR08041
   umbelliferone [cytosol] => umbelliferone [extracellular] Closed in the default model.

1768. MAR08042
   antipyrine [cytosol] <=> antipyrine [extracellular]

1769. MAR08044
   edaravone [cytosol] <=> edaravone [extracellular]

1770. MAR08045
   omeprazole [cytosol] <=> omeprazole [extracellular]

1771. MAR08047
   5-hydroxy-omeprazole [cytosol] <=> 5-hydroxy-omeprazole [extracellular]

1772. MAR08048
   paclitaxel [cytosol] => paclitaxel [extracellular] Closed in the default model.

1773. MAR08050
   6-hydroxypaclitaxel [cytosol] => 6-hydroxypaclitaxel [extracellular] Closed in the default model.

1774. MAR08051
   tolbutamide [cytosol] => tolbutamide [extracellular] Closed in the default model.

1775. MAR08053
   4-hydroxy-tolbutamide [cytosol] => 4-hydroxy-tolbutamide [extracellular] Closed in the default model.

1776. MAR08054
   nifedipine [cytosol] => nifedipine [extracellular] Closed in the default model.

1777. MAR08056
   hydroxy-nifedipine [cytosol] => hydroxy-nifedipine [extracellular] Closed in the default model.

1778. MAR08057
   ebastine [cytosol] => ebastine [extracellular] Closed in the default model.

1779. MAR08061
   hydroxylated-ebastine [cytosol] => hydroxylated-ebastine [extracellular] Closed in the default model.

1780. MAR08073
   deoxyribose [cytosol] => deoxyribose [extracellular] Closed in the default model.

1781. MAR08079
   2-methylcitrate [cytosol] <=> 2-methylcitrate [extracellular]

1782. MAR08080
   3,4-dihydroxyphenylethyleneglycol [cytosol] <=> 3,4-dihydroxyphenylethyleneglycol [extracellular]

1783. MAR08095
   norepinephrine sulfate [cytosol] => norepinephrine sulfate [extracellular]

1784. MAR08101
   4-nitrophenyl-sulfate [cytosol] => 4-nitrophenyl-sulfate [extracellular] Closed in the default model.

1785. MAR08103
   4-pyridoxate [cytosol] + ATP [cytosol] + H2O [cytosol] => 4-pyridoxate [extracellular] + ADP [cytosol] + H+ [cytosol] + Pi [cytosol]

1786. MAR08104
   5-alpha-dihydrotestosterone [cytosol] <=> 5-alpha-dihydrotestosterone [extracellular]

1787. MAR08154
   gal-glcnac-gal-globoside [cytosol] => gal-glcnac-gal-globoside [extracellular] Closed in the default model.

1788. MAR08158
   sialyl(1,3)-sialyl(2,6)-galactosylgloboside [cytosol] => sialyl(1,3)-sialyl(2,6)-galactosylgloboside [extracellular] Closed in the default model.

1789. MAR08161
   sialyl(2,3)-sialyl(2,6)-galactosylgloboside [cytosol] => sialyl(2,3)-sialyl(2,6)-galactosylgloboside [extracellular] Closed in the default model.

1790. MAR08164
   disialylgalactosylgloboside [cytosol] <=> disialylgalactosylgloboside [extracellular]

1791. MAR08214
   digalactosylceramidesulfate [cytosol] => digalactosylceramidesulfate [extracellular] Closed in the default model.

1792. MAR08223
   fucosyl-galactosylgloboside [cytosol] => fucosyl-galactosylgloboside [extracellular] Closed in the default model.

1793. MAR08225
   acetyl-CoA [cytosol] => acetyl-CoA [Golgi apparatus]
   Genes: SLC33A1 Closed in the default model.

1794. MAR08229
   9-O-acetylated-GD3 [cytosol] => 9-O-acetylated-GD3 [extracellular] Closed in the default model.

1795. MAR08231
   9-O-acetylated-GT3 [cytosol] => 9-O-acetylated-GT3 [extracellular] Closed in the default model.

1796. MAR08240
   sphinganine-1-phosphate [cytosol] <=> sphinganine-1-phosphate [extracellular]

1797. MAR08247
   sphingosylphosphorylcholine [cytosol] => sphingosylphosphorylcholine [extracellular] Closed in the default model.

1798. MAR08253
   galgalgalthcrm heparan sulfate [cytosol] => galgalgalthcrm heparan sulfate [extracellular] Closed in the default model.

1799. MAR08266
   fucacgalfucgalacglcgalgluside heparan sulfate [cytosol] => fucacgalfucgalacglcgalgluside heparan sulfate [extracellular] Closed in the default model.

1800. MAR08270
   fucgalfucgalacglcgalgluside heparan sulfate [cytosol] => fucgalfucgalacglcgalgluside heparan sulfate [extracellular] Closed in the default model.

1801. MAR08273
   glycolipid [cytosol] => glycolipid [extracellular] Closed in the default model.

1802. MAR08283
   galfuc12gal14acglcgalgluside heparan sulfate [cytosol] => galfuc12gal14acglcgalgluside heparan sulfate [extracellular] Closed in the default model.

1803. MAR08290
   type III A glycolipid [cytosol] => type III A glycolipid [extracellular] Closed in the default model.

1804. MAR08297
   type IIIAb [cytosol] => type IIIAb [extracellular] Closed in the default model.

1805. MAR08300
   galfucgalacglcgal14acglcgalgluside heparan sulfate [cytosol] => galfucgalacglcgal14acglcgalgluside heparan sulfate [extracellular] Closed in the default model.

1806. MAR08304
   galgalfucfucgalacglcgalacglcgal14acglcgalgluside heparan sulfate [cytosol] => galgalfucfucgalacglcgalacglcgal14acglcgalgluside heparan sulfate [extracellular] Closed in the default model.

1807. MAR08311
   fucfucfucgalacglc13galacglcgal14acglcgalgluside heparan sulfate [cytosol] <=> fucfucfucgalacglc13galacglcgal14acglcgalgluside heparan sulfate [extracellular]

1808. MAR08313
   fucfuc132galacglcgal14acglcgalgluside heparan sulfate [cytosol] => fucfuc132galacglcgal14acglcgalgluside heparan sulfate [extracellular] Closed in the default model.

1809. MAR08315
   fucfucfucgalacglcgal14acglcgalgluside heparan sulfate [cytosol] => fucfucfucgalacglcgal14acglcgalgluside heparan sulfate [extracellular] Closed in the default model.

1810. MAR08321
   IV3Neu5Ac,III4Fuc-Lc4Cer [cytosol] => IV3Neu5Ac,III4Fuc-Lc4Cer [extracellular] Closed in the default model.

1811. MAR08324
   lacto-N-fucopentaosyl-III-ceramide [cytosol] => lacto-N-fucopentaosyl-III-ceramide [extracellular] Closed in the default model.

1812. MAR08329
   3,8-LD1 [cytosol] => 3,8-LD1 [extracellular] Closed in the default model.

1813. MAR08336
   III3Fuc-nLc6Cer [cytosol] => III3Fuc-nLc6Cer [extracellular] Closed in the default model.

1814. MAR08339
   VI3NeuAc-nLc6Cer [cytosol] => VI3NeuAc-nLc6Cer [extracellular] Closed in the default model.

1815. MAR08340
   L-arabinose [cytosol] <=> L-arabinose [extracellular]

1816. MAR08343
   L-arabitol [cytosol] => L-arabitol [extracellular]

1817. MAR08374
   chitin-component [cytosol] => chitin-component [extracellular] Closed in the default model.

1818. MAR08408
   H2O2 [cytosol] => H2O2 [extracellular] Closed in the default model.

1819. MAR08420
   2,6-dimethylheptanoyl-carnitine [cytosol] <=> 2,6-dimethylheptanoyl-carnitine [extracellular]

1820. MAR08520
   1-alkyl-2-lysoglycerol-3-phosphocholine [cytosol] => 1-alkyl-2-lysoglycerol-3-phosphocholine [extracellular] Closed in the default model.

1821. MAR08536
   tyramine-O-sulfate [cytosol] => tyramine-O-sulfate [extracellular] Closed in the default model.

1822. MAR08567
   maltodecaose [cytosol] => maltodecaose [extracellular] Closed in the default model.

1823. MAR08586
   maltose [cytosol] <=> maltose [extracellular]
   Genes: SLC2A3

1824. MAR08593
   androsterone [cytosol] <=> androsterone [extracellular]

1825. MAR08595
   limonene [cytosol] <=> limonene [extracellular]

1826. MAR08597
   (-)-trans-carveol [cytosol] <=> (-)-trans-carveol [extracellular]

1827. MAR08599
   perillyl alcohol [cytosol] => perillyl alcohol [extracellular] Closed in the default model.

1828. MAR08600
   (+)-alpha-pinene [cytosol] => (+)-alpha-pinene [extracellular] Closed in the default model.

1829. MAR08602
   alpha-pinene-oxide [cytosol] => alpha-pinene-oxide [extracellular] Closed in the default model.

1830. MAR08612
   aquacob(III)alamin [extracellular] => aquacob(III)alamin [cytosol]

1831. MAR08636
   cytosine [cytosol] <=> cytosine [extracellular]
   Genes: SLC29A2

1832. MAR08678
   cortisol [cytosol] <=> cortisol [extracellular]

1833. MAR08679
   corticosterone [cytosol] <=> corticosterone [extracellular]

1834. MAR08686
   3-mercaptolactate-cysteine-disulfide [cytosol] => 3-mercaptolactate-cysteine-disulfide [extracellular] Closed in the default model.

1835. MAR08696
   beta-carotene [cytosol] <=> beta-carotene [extracellular]

1836. MAR08723
   dopamine-3-O-sulfate [cytosol] => dopamine-3-O-sulfate [extracellular]

1837. MAR08732
   3 Na+ [extracellular] + selenate [extracellular] => 3 Na+ [cytosol] + selenate [cytosol]
   Genes: SLC13A1 Closed in the default model.

1838. MAR08760
   D-tagatose [extracellular] => D-tagatose [cytosol] Closed in the default model.

1839. MAR08797
   phenylacetylglutamine [cytosol] <=> phenylacetylglutamine [extracellular]

1840. MAR08846
   dehydroascorbic acid [cytosol] => dehydroascorbic acid [extracellular]
   Genes: SLC2A3 or SLC2A1 or SLC2A4 Closed in the default model.

1841. MAR08849
   3,5,3-triiodothyronine-4-sulfate [cytosol] => 3,5,3-triiodothyronine-4-sulfate [extracellular] Closed in the default model.

1842. MAR08850
   ATP [cytosol] + H2O [cytosol] + testosterone glucuronide [cytosol] => ADP [cytosol] + H+ [cytosol] + Pi [cytosol] + testosterone glucuronide [extracellular]
   Genes: ABCC1 Closed in the default model.

1843. MAR08852
   testosterone [cytosol] <=> testosterone [extracellular]

1844. MAR08853
   3 Na+ [extracellular] + thiosulfate [extracellular] => 3 Na+ [cytosol] + thiosulfate [cytosol]
   Genes: SLC13A1 Closed in the default model.

1845. MAR08854
   thromboxane A2 [cytosol] <=> thromboxane A2 [extracellular]

1846. MAR08861
   H2O [cytosol] + urea [cytosol] => H2O [extracellular] + urea [extracellular]
   Genes: SLC14A2 or SLC14A1 Closed in the default model.

1847. MAR08863
   12-hydroxydodecanoic acid [cytosol] => 12-hydroxydodecanoic acid [extracellular] Closed in the default model.

1848. MAR08864
   14-hydroxytetradecanoic acid [cytosol] => 14-hydroxytetradecanoic acid [extracellular] Closed in the default model.

1849. MAR08865
   16-hydroxyhexadecanoic acid [cytosol] => 16-hydroxyhexadecanoic acid [extracellular] Closed in the default model.

1850. MAR08866
   19-hydroxytestosterone [cytosol] <=> 19-hydroxytestosterone [extracellular]

1851. MAR08869
   aflatoxin B1-exo-8,9-epoxide [cytosol] => aflatoxin B1-exo-8,9-epoxide [extracellular] Closed in the default model.

1852. MAR08870
   estradiol-17beta [cytosol] <=> estradiol-17beta [extracellular]

1853. MAR08873
   IV3NeuAc,III3Fuc-nLc4Cer [cytosol] => IV3NeuAc,III3Fuc-nLc4Cer [extracellular] Closed in the default model.

1854. MAR08878
   globoside [cytosol] <=> globoside [extracellular]

1855. MAR08881
   GD1beta [cytosol] => GD1beta [extracellular] Closed in the default model.

1856. MAR08883
   GD1c [cytosol] <=> GD1c [extracellular]

1857. MAR08889
   betaine [extracellular] + 2 Na+ [extracellular] => betaine [cytosol] + 2 Na+ [cytosol]
   Genes: SLC6A12 Closed in the default model.

1858. MAR08892, EC 3.6.3.10
   ATP [cytosol] + H2O [cytosol] + K+ [extracellular] => ADP [cytosol] + H+ [cytosol] + K+ [cytosol] + Pi [cytosol]
   Genes: (ATP4A and ATP4B) or (ATP12A and ATP4B) Closed in the default model.

1859. MAR08893
   glycerate [cytosol] => glycerate [extracellular]

1860. MAR08896
   GP1calpha [cytosol] <=> GP1calpha [extracellular]

1861. MAR08898
   GP1c [cytosol] => GP1c [extracellular] Closed in the default model.

1862. MAR08899
   GQ1balpha [cytosol] <=> GQ1balpha [extracellular]

1863. MAR08901
   GQ1b [cytosol] <=> GQ1b [extracellular]

1864. MAR08903
   GT1a [cytosol] => GT1a [extracellular] Closed in the default model.

1865. MAR08905
   4-hydroxy-17beta-estradiol [cytosol] => 4-hydroxy-17beta-estradiol [extracellular] Closed in the default model.

1866. MAR08907
   4-hydroxyphenylacetate [cytosol] <=> 4-hydroxyphenylacetate [extracellular]

1867. MAR08913
   lactose [Golgi apparatus] => lactose [cytosol] Closed in the default model.

1868. MAR08763
   lactose [cytosol] => lactose [lysosome] Closed in the default model.

1869. MAR08925
   Na+ [extracellular] + NH3 [cytosol] => Na+ [cytosol] + NH3 [extracellular]
   Genes: SLC9A3 or SLC9A1 or SLC9A2 Closed in the default model.

1870. MAR08927
   (1R,2S)-naphthalene 1,2-oxide [cytosol] => (1R,2S)-naphthalene 1,2-oxide [extracellular] Closed in the default model.

1871. MAR08931
   progesterone [cytosol] <=> progesterone [extracellular]

1872. MAR09173
   XTP [cytosol] <=> XTP [extracellular]

1873. MAR09175
   itaconate [cytosol] => itaconate [extracellular] Closed in the default model.

1874. MAR09176
   estriol [cytosol] <=> estriol [extracellular]

1875. MAR09182
   D-arginine [cytosol] <=> D-arginine [extracellular]

1876. MAR09183
   ADP-glucose [cytosol] => ADP-glucose [extracellular] Closed in the default model.

1877. MAR09184
   ADP-mannose [cytosol] => ADP-mannose [extracellular] Closed in the default model.

1878. MAR09185
   D-ribulose [cytosol] => D-ribulose [extracellular] Closed in the default model.

1879. MAR09187
   glucose-1,6-bisphosphate [cytosol] <=> glucose-1,6-bisphosphate [extracellular]

1880. MAR09188
   hyodeoxycholate [cytosol] => hyodeoxycholate [extracellular] Closed in the default model.

1881. MAR09189
   glycodeoxycholate [cytosol] => glycodeoxycholate [extracellular] Closed in the default model.

1882. MAR09192
   adrenaline [cytosol] => adrenaline [extracellular]
   Genes: SLC22A2 or SLC29A4 or SLC22A1 Closed in the default model.

1883. MAR09193
   agmatine [cytosol] => agmatine [extracellular]
   Genes: SLC22A2 Closed in the default model.

1884. MAR09608
   lipoic acid [extracellular] + 2 Na+ [extracellular] => lipoic acid [cytosol] + 2 Na+ [cytosol]
   Genes: SLC5A6

1885. MAR09610
   Na+ [extracellular] + succinate [extracellular] => Na+ [cytosol] + succinate [cytosol]
   Genes: SLC13A2 Closed in the default model.

1886. MAR09636
   L-iduronic acid [cytosol] => L-iduronic acid [extracellular]

1887. MAR09638
   4-aminobutanal [cytosol] <=> 4-aminobutanal [extracellular]

1888. MAR09639
   alloxan [cytosol] => alloxan [extracellular] Closed in the default model.

1889. MAR09641
   sphingosine [cytosol] <=> sphingosine [extracellular]

1890. MAR09642
   ADP-ribose-2-phosphate [cytosol] => ADP-ribose-2-phosphate [extracellular] Closed in the default model.

1891. MAR09643
   G00040 [cytosol] => G00040 [extracellular] Closed in the default model.

1892. MAR09644
   G00079 [cytosol] => G00079 [extracellular] Closed in the default model.

1893. MAR09645
   G00082 [cytosol] => G00082 [extracellular] Closed in the default model.

1894. MAR09647
   V3(NeuAc)2-Gb5Cer [cytosol] <=> V3(NeuAc)2-Gb5Cer [extracellular]

1895. MAR09651
   G00086 [cytosol] => G00086 [extracellular] Closed in the default model.

1896. MAR09652
   homovanillate [cytosol] => homovanillate [extracellular] Closed in the default model.

1897. MAR09656
   4-hydroxyretinoic acid [cytosol] => 4-hydroxyretinoic acid [extracellular] Closed in the default model.

1898. MAR09657
   3-deoxy-D-glycero-D-galacto-2-nonulosonic acid [cytosol] <=> 3-deoxy-D-glycero-D-galacto-2-nonulosonic acid [extracellular]

1899. MAR09659
   eumelanin [cytosol] => eumelanin [extracellular] Closed in the default model.

1900. MAR09720
   dolichol [cytosol] => dolichol [extracellular]

1901. MAR09728
   glycogen [cytosol] <=> glycogen [extracellular]

1902. MAR04312
   D-glucitol [cytosol] <=> D-glucitol [extracellular]
   Genes: ARCN1 or COPE or COPA or COPB1 or COPG2 or COPG1 or COPB2

1903. MAR08430
   creatine-phosphate [mitochondria] => creatine-phosphate [cytosol] Closed in the default model.

1904. Transport of Creatine Phosphate, Extracellular (Assumed Diffusion)
   creatine-phosphate [cytosol] => creatine-phosphate [extracellular] Closed in the default model.

1905. MAR08070
   (S)-3-sulfolactate [mitochondria] => (S)-3-sulfolactate [cytosol]

1906. MAR08071
   (S)-3-sulfolactate [cytosol] => (S)-3-sulfolactate [extracellular]

1907. MAR09015
   SAM [cytosol] => SAM [mitochondria]
   Genes: SLC25A26
   Evidence: PMID 14674884 Closed in the default model.

1908. MAR09019
   CDP [cytosol] => CDP [mitochondria]

1909. MAR00166
   pentanoyl-CoA [cytosol] <=> pentanoyl-CoA [mitochondria]

1910. MAR00172
   heptanoyl-CoA [cytosol] => heptanoyl-CoA [mitochondria] Closed in the default model.

1911. MAR00175
   octanoyl-CoA [cytosol] <=> octanoyl-CoA [mitochondria]

1912. MAR00178
   nonanoyl-CoA [cytosol] => nonanoyl-CoA [mitochondria] Closed in the default model.

1913. MAR00182
   decanoyl-CoA [cytosol] <=> decanoyl-CoA [mitochondria]

1914. MAR00185
   undecanoyl-CoA [cytosol] => undecanoyl-CoA [mitochondria] Closed in the default model.

1915. MAR00578
   acyl-CoA pool [cytosol] => acyl-CoA pool [mitochondria]
   Evidence: PMID 1550861

1916. MAR00587
   CL pool [cytosol] <=> CL pool [mitochondria]

1917. MAR00962
   5(S)-HPETE [cytosol] <=> 5(S)-HPETE [mitochondria]

1918. MAR01145
   5-oxo-6-trans-LTB4 [cytosol] <=> 5-oxo-6-trans-LTB4 [mitochondria]

1919. MAR01173
   3-oxo-10(R)-hydroxy-octadeca-(6E,8E,12Z)-trienoate [cytosol] <=> 3-oxo-10(R)-hydroxy-octadeca-(6E,8E,12Z)-trienoate [mitochondria]

1920. MAR01187
   5-oxo-(6E)-12-epi-LTB4 [cytosol] <=> 5-oxo-(6E)-12-epi-LTB4 [mitochondria]

1921. MAR01215
   3-oxo-10(S)-hydroxy-octadeca-(6E,8E,12Z)-trienoate [cytosol] <=> 3-oxo-10(S)-hydroxy-octadeca-(6E,8E,12Z)-trienoate [mitochondria]

1922. MAR01243
   20-COOH-10,11-dihydro-LTB4 [cytosol] <=> 20-COOH-10,11-dihydro-LTB4 [mitochondria]

1923. MAR01267
   10,11-dihydro-LTB4-CoA [cytosol] => 10,11-dihydro-LTB4-CoA [mitochondria] Closed in the default model.

1924. MAR01284
   10,11-dihydro-12-epi-LTB4 [cytosol] <=> 10,11-dihydro-12-epi-LTB4 [mitochondria]

1925. MAR01572
   HMG-CoA [cytosol] <=> HMG-CoA [mitochondria]

1926. MAR01602
   5beta-cholestan-3alpha,7alpha,12alpha-triol [cytosol] => 5beta-cholestan-3alpha,7alpha,12alpha-triol [mitochondria]
   Evidence: PMID 12543708 Closed in the default model.

1927. MAR01925
   cholesterol-STAR [cytosol] => cholesterol-STAR [mitochondria] Closed in the default model.

1928. MAR01930
   isocaproic-aldehyde [mitochondria] => isocaproic-aldehyde [cytosol]

1929. MAR08100
   isocaproic-aldehyde [cytosol] <=> isocaproic-aldehyde [extracellular]

1930. MAR01936
   pregnenolone [cytosol] <=> pregnenolone [mitochondria]

1931. MAR01994
   11-deoxycortisol [cytosol] => 11-deoxycortisol [mitochondria]
   Evidence: PMID 15583024 Closed in the default model.

1932. MAR01997
   cortisol [cytosol] <=> cortisol [mitochondria]

1933. MAR02008
   11-deoxycorticosterone [cytosol] => 11-deoxycorticosterone [mitochondria]
   Evidence: PMID 15583024

1934. MAR02012
   aldosterone [mitochondria] => aldosterone [cytosol]

1935. MAR02013
   aldosterone [cytosol] <=> aldosterone [extracellular]

1936. MAR02065
   estrone-2,3-quinone [cytosol] => estrone-2,3-quinone [mitochondria] Closed in the default model.

1937. MAR02080
   estrone-3,4-quinone [cytosol] => estrone-3,4-quinone [mitochondria] Closed in the default model.

1938. MAR02094
   17beta-estradiol-3,4-quinone [cytosol] + H+ [inner mitochondria] => 17beta-estradiol-3,4-quinone [mitochondria] + H+ [mitochondria] Closed in the default model.

1939. MAR02105
   17beta-estradiol-2,3-quinone [cytosol] => 17beta-estradiol-2,3-quinone [mitochondria] Closed in the default model.

1940. MAR03762
   2-methyl-3-oxopropanoate [cytosol] => 2-methyl-3-oxopropanoate [mitochondria] Closed in the default model.

1941. MAR03789
   methylmalonate [cytosol] <=> methylmalonate [mitochondria]

1942. MAR03818
   L-glutamate 5-semialdehyde [cytosol] => L-glutamate 5-semialdehyde [mitochondria] Closed in the default model.

1943. MAR03946
   H2O2 [cytosol] => H2O2 [mitochondria] Closed in the default model.

1944. MAR03954
   aminoacetone [mitochondria] => aminoacetone [cytosol]

1945. Assumed Passive Diffusion into Extracellular Space
   aminoacetone [extracellular] <=> aminoacetone [cytosol]

1946. MAR04205
   thiamin-PP [cytosol] + H+ [inner mitochondria] => H+ [mitochondria] + thiamin-PP [mitochondria]

1947. MAR04266
   nicotinamide D-ribonucleotide [cytosol] => nicotinamide D-ribonucleotide [mitochondria] Closed in the default model.

1948. MAR04684
   phenylacetaldehyde [cytosol] + H+ [inner mitochondria] => H+ [mitochondria] + phenylacetaldehyde [mitochondria] Closed in the default model.

1949. MAR04720
   pantetheine [cytosol] => pantetheine [mitochondria] Closed in the default model.

1950. MAR04729
   N-pantothenoylcysteine [cytosol] <=> N-pantothenoylcysteine [mitochondria]

1951. MAR04738
   2-aminoadipate 6-semialdehyde [cytosol] + L-2-aminoadipate [mitochondria] => 2-aminoadipate 6-semialdehyde [mitochondria] + L-2-aminoadipate [cytosol] Closed in the default model.

1952. MAR04754
   protoporphyrinogen IX [cytosol] => protoporphyrinogen IX [mitochondria]
   Genes: ABCB6

1953. MAR04756
   protoporphyrin [cytosol] => protoporphyrin [mitochondria]
   Genes: ABCB6 Closed in the default model.

1954. MAR04760
   heme [cytosol] => heme [mitochondria]
   Genes: ABCB6
   Evidence: PMID 17785948 Closed in the default model.

1955. MAR04843
   GDP [cytosol] + GTP [mitochondria] => GDP [mitochondria] + GTP [cytosol]
   Genes: ALDH3A1 or ALDH3B2 or ALDH1A3
   Evidence: PMID 11078702 Closed in the default model.

1956. MAR04850
   dUMP [mitochondria] => dUMP [cytosol]
   Evidence: PMID 12657464, 14519855, 16194150

1957. MAR07859
   dUMP [cytosol] <=> dUMP [nucleus]

1958. MAR04870
   malonate [cytosol] + Pi [mitochondria] => malonate [mitochondria] + Pi [cytosol]
   Genes: SLC25A10
   Evidence: PMID 14598172, 10585886, 4424886, 4441366, 5099217, 8329439 Closed in the default model.

1959. MAR04871
   malonate [cytosol] + sulfate [mitochondria] => malonate [mitochondria] + sulfate [cytosol]
   Genes: SLC25A10
   Evidence: PMID 14598172, 10585886, 4424886, 4441366, 5099217, 8329439 Closed in the default model.

1960. MAR04872
   malonate [cytosol] + sulfite [mitochondria] => malonate [mitochondria] + sulfite [cytosol]
   Genes: SLC25A10
   Evidence: PMID 14598172, 10585886, 4424886, 4441366, 5099217, 8329439 Closed in the default model.

1961. MAR04874
   NH3 [cytosol] => NH3 [mitochondria]
   Evidence: PMID 3888072 Closed in the default model.

1962. MAR04888
   H2O [cytosol] => H2O [mitochondria]
   Genes: AQP8
   Evidence: PMID 3888072, 4684694 Closed in the default model.

1963. MAR04898
   O2 [cytosol] <=> O2 [mitochondria]

1964. MAR04905
   ATP [cytosol] + Pi [mitochondria] => ATP [mitochondria] + Pi [cytosol]
   Evidence: PMID 8132483

1965. MAR04914
   CoA [cytosol] <=> CoA [mitochondria]
   Genes: SLC25A16 or SLC25A42
   Evidence: PMID 14598172, 19429682

1966. MAR04922
   CO2 [cytosol] => CO2 [mitochondria]
   Evidence: PMID 3888072, 911815 Closed in the default model.

1967. MAR04951
   urea [cytosol] <=> urea [mitochondria]
   Genes: AQP9
   Evidence: PMID 10505683, 10747366, 11546670, 12571750, 12856182, 8514890, 9124577

1968. MAR04979
   thymine [cytosol] => thymine [mitochondria]
   Evidence: PMID 12838422, 168203, 3728675, 8438778, 12006583, 14747464, 16595656, 17187757, 17279066, 6778226, 7479738, 7419607, 1260500

1969. MAR04998
   dGMP [mitochondria] => dGMP [cytosol]

1970. MAR05014
   dihydrothymine [mitochondria] => dihydrothymine [cytosol]
   Evidence: PMID 1260500

1971. Transport of 5, 6-Dihydrothymine, Sodium Symport, EC 3.1.1.4
   dihydrothymine [cytosol] + Na+ [cytosol] <=> Na+ [extracellular] + dihydrothymine [extracellular]

1972. Transport of 5, 6-Dihydrothymine, Diffusion, EC 3.1.1.4
   dihydrothymine [cytosol] => dihydrothymine [extracellular] Closed in the default model.

1973. MAR05022
   NH4+ [cytosol] => NH4+ [mitochondria]
   Genes: RHAG or RHBG or RHCG Closed in the default model.

1974. MAR05036
   guanosine [mitochondria] => guanosine [cytosol]
   Genes: SLC29A1
   Evidence: PMID 12838422, 12006583, 14747464, 16595656, 17187757, 17279066, 7479738

1975. MAR05037
   guanosine [cytosol] <=> guanosine [extracellular]
   Genes: SLC29A1 or SLC29A2
   Evidence: PMID 12838422, 12006583, 14747464, 16595656, 17187757, 17279066, 7479738

1976. MAR05129
   guanosine [extracellular] + Na+ [extracellular] => guanosine [cytosol] + Na+ [cytosol]
   Genes: SLC28A2 or SLC28A3
   Evidence: PMID 12856181, 10772724 Closed in the default model.

1977. MAR07729
   guanosine [cytosol] => guanosine [lysosome]
   Genes: SLC29A3 Closed in the default model.

1978. MAR06360
   guanosine [extracellular] + 2 Na+ [extracellular] => guanosine [cytosol] + 2 Na+ [cytosol]
   Genes: SLC28A3
   Evidence: PMID 12856181 Closed in the default model.

1979. Guanosine Transport in via Proton Symport Reversible
   guanosine [extracellular] + H+ [extracellular] => guanosine [cytosol] + H+ [cytosol]
   Genes: SLC28A3 Closed in the default model.

1980. MAR05043
   Pi [cytosol] + H+ [inner mitochondria] => H+ [mitochondria] + Pi [mitochondria]
   Genes: SLC25A3
   Evidence: PMID 14598172, 18406340, 2670944, 8132483

1981. MAR05222
   mitoApo-[ACP] [cytosol] => mitoApo-[ACP] [mitochondria] Closed in the default model.

1982. MAR05225
   STAR [mitochondria] => STAR [cytosol] Closed in the default model.

1983. MAR05224
   STAR [cytosol] => STAR [lysosome] Closed in the default model.

1984. MAR05304
   dTMP [cytosol] => dTMP [mitochondria]
   Evidence: PMID 17124168 Closed in the default model.

1985. MAR05361
   propanoyl-CoA [cytosol] <=> propanoyl-CoA [mitochondria]

1986. MAR06328
   ADP [cytosol] + ATP [mitochondria] => ADP [mitochondria] + ATP [cytosol]
   Genes: SLC25A5 or SLC25A4 or SLC25A6
   Evidence: PMID 1459, 18406340, 8132483, 14598172 Closed in the default model.

1987. MAR06338
   ATP [mitochondria] + dATP [cytosol] => ATP [cytosol] + dATP [mitochondria]
   Genes: SLC25A19
   Evidence: PMID 14598172

1988. MAR06339
   ATP [mitochondria] + dGTP [cytosol] => ATP [cytosol] + dGTP [mitochondria]
   Genes: SLC25A19
   Evidence: PMID 14598172

1989. MAR06340
   ATP [mitochondria] + dUTP [cytosol] => ATP [cytosol] + dUTP [mitochondria]
   Genes: SLC25A19
   Evidence: PMID 14598172

1990. MAR06341
   ADP [mitochondria] + dATP [cytosol] => ADP [cytosol] + dATP [mitochondria]
   Genes: SLC25A19
   Evidence: PMID 14598172

1991. MAR06342
   ADP [mitochondria] + dGTP [cytosol] => ADP [cytosol] + dGTP [mitochondria]
   Genes: SLC25A19
   Evidence: PMID 14598172

1992. MAR06343
   ADP [mitochondria] + dUTP [cytosol] => ADP [cytosol] + dUTP [mitochondria]
   Genes: SLC25A19
   Evidence: PMID 14598172

1993. MAR06438
   3-carboxy-alpha-chromanol [cytosol] <=> 3-carboxy-alpha-chromanol [mitochondria]

1994. MAR06454
   gamma-carboxyethyl-hydroxychroman [mitochondria] => gamma-carboxyethyl-hydroxychroman [cytosol]

1995. MAR06469
   13-carboxy-gamma-tocopherol [cytosol] => 13-carboxy-gamma-tocopherol [mitochondria]

1996. MAR06513
   FAD [mitochondria] + FADH2 [cytosol] => FAD [cytosol] + FADH2 [mitochondria] Closed in the default model.

1997. MAR06517
   hydrogen-cyanide [cytosol] <=> hydrogen-cyanide [mitochondria]

1998. MAR06890
   4-hydroxybenzoate [cytosol] <=> 4-hydroxybenzoate [mitochondria]

1999. MAR06902
   all-trans-decaprenyl-diphosphate [cytosol] <=> all-trans-decaprenyl-diphosphate [mitochondria]

2000. MAR07638
   H+ [cytosol] => H+ [mitochondria]
   Genes: SLC25A14 or UCP1 or SLC25A27 or UCP3 or UCP2

2001. MAR07708
   glyoxalate [cytosol] => glyoxalate [mitochondria] Closed in the default model.

2002. MAR07757
   succinyl-CoA [cytosol] + H+ [inner mitochondria] => H+ [mitochondria] + succinyl-CoA [mitochondria]
   Genes: DBI

2003. MAR07769
   SAH [cytosol] + SAM [mitochondria] <=> SAH [mitochondria] + SAM [cytosol]
   Genes: SLC25A26
   Evidence: PMID 14674884

2004. MAR07833
   ATP [mitochondria] + dTTP [cytosol] => ATP [cytosol] + dTTP [mitochondria]
   Genes: SLC25A19

2005. MAR07834
   ADP [mitochondria] + dTTP [cytosol] => ADP [cytosol] + dTTP [mitochondria]
   Genes: SLC25A19

2006. MAR07845
   ADP [mitochondria] + dCTP [cytosol] => ADP [cytosol] + dCTP [mitochondria]
   Genes: SLC25A19

2007. MAR07846
   ATP [mitochondria] + dCTP [cytosol] => ATP [cytosol] + dCTP [mitochondria]
   Genes: SLC25A19

2008. MAR07914
   10-formyl-THF-glu(5) [mitochondria] => 10-formyl-THF-glu(5) [cytosol] Closed in the default model.

2009. MAR07915
   10-formyl-THF-glu(5) [cytosol] => 10-formyl-THF-glu(5) [lysosome] Closed in the default model.

2010. MAR07917
   10-formyl-THF-glu(6) [mitochondria] => 10-formyl-THF-glu(6) [cytosol] Closed in the default model.

2011. MAR07918
   10-formyl-THF-glu(6) [cytosol] => 10-formyl-THF-glu(6) [lysosome] Closed in the default model.

2012. MAR07923
   10-formyl-THF-glu(7) [mitochondria] => 10-formyl-THF-glu(7) [cytosol]

2013. MAR07924
   10-formyl-THF-glu(7) [cytosol] => 10-formyl-THF-glu(7) [lysosome]

2014. MAR07995
   vitamin D2 [cytosol] <=> vitamin D2 [mitochondria]

2015. MAR07998
   25-hydroxyvitamin D2 [cytosol] <=> 25-hydroxyvitamin D2 [mitochondria]

2016. MAR08000
   (24R)-24,25-dihydroxycalciol [mitochondria] => (24R)-24,25-dihydroxycalciol [cytosol] Closed in the default model.

2017. MAR08007
   (24R)-24,25-dihydroxycalciol [cytosol] => (24R)-24,25-dihydroxycalciol [extracellular] Closed in the default model.

2018. MAR08001
   24R,25-dihyoxyvitamin D2 [mitochondria] => 24R,25-dihyoxyvitamin D2 [cytosol]

2019. MAR08002
   24R,25-dihyoxyvitamin D2 [cytosol] => 24R,25-dihyoxyvitamin D2 [extracellular]

2020. MAR08009
   calcidiol [cytosol] <=> calcidiol [mitochondria]

2021. MAR08089
   L-3-amino-isobutanoate [mitochondria] => L-3-amino-isobutanoate [cytosol]
   Genes: ABAT

2022. MAR08090
   L-3-amino-isobutanoate [cytosol] => L-3-amino-isobutanoate [extracellular] Closed in the default model.

2023. 3-Amino-Isobutyrate Transport, Sodium Symport
   L-3-amino-isobutanoate [extracellular] + 2 Na+ [extracellular] <=> L-3-amino-isobutanoate [cytosol] + 2 Na+ [cytosol]
   Evidence: PMID 21501141, 15058382, 18195088

2024. 3-Amino-Isobutyrate Transport, Proton Symport
   H+ [extracellular] + L-3-amino-isobutanoate [extracellular] => H+ [cytosol] + L-3-amino-isobutanoate [cytosol]
   Evidence: PMID 21501141, 15058382, 18195088 Closed in the default model.

2025. MAR08120
   pentaglutamyl-folate(THF) [mitochondria] => pentaglutamyl-folate(THF) [cytosol] Closed in the default model.

2026. MAR08119
   pentaglutamyl-folate(THF) [cytosol] => pentaglutamyl-folate(THF) [lysosome] Closed in the default model.

2027. MAR08122
   hexaglutamyl-folate(DHF) [mitochondria] => hexaglutamyl-folate(DHF) [cytosol] Closed in the default model.

2028. MAR08121
   hexaglutamyl-folate(DHF) [cytosol] => hexaglutamyl-folate(DHF) [lysosome] Closed in the default model.

2029. MAR08124
   hexaglutamyl-folate(THF) [mitochondria] => hexaglutamyl-folate(THF) [cytosol] Closed in the default model.

2030. MAR08123
   hexaglutamyl-folate(THF) [cytosol] => hexaglutamyl-folate(THF) [lysosome] Closed in the default model.

2031. MAR08126
   heptaglutamyl-folate(DHF) [mitochondria] => heptaglutamyl-folate(DHF) [cytosol]

2032. MAR08125
   heptaglutamyl-folate(DHF) [cytosol] => heptaglutamyl-folate(DHF) [lysosome]

2033. MAR08128
   heptaglutamyl-folate(THF) [mitochondria] => heptaglutamyl-folate(THF) [cytosol]

2034. MAR08127
   heptaglutamyl-folate(THF) [cytosol] => heptaglutamyl-folate(THF) [lysosome]

2035. MAR08356
   acetaldehyde [cytosol] => acetaldehyde [mitochondria] Closed in the default model.

2036. MAR08411
   O2- [cytosol] => O2- [mitochondria] Closed in the default model.

2037. MAR08505
   lactaldehyde [cytosol] => lactaldehyde [mitochondria] Closed in the default model.

2038. MAR08510
   (R)-S-lactoylglutathione [cytosol] <=> (R)-S-lactoylglutathione [mitochondria]

2039. MAR08562
   indole-3-acetaldehyde [cytosol] => indole-3-acetaldehyde [mitochondria] Closed in the default model.

2040. MAR08614
   cob(II)alamin [cytosol] => cob(II)alamin [mitochondria]
   Genes: MMAA

2041. MAR08627
   N-acetyl-L-aspartate [mitochondria] => N-acetyl-L-aspartate [cytosol] Closed in the default model.

2042. Transport of N-Acetyl-L-Aspartate
   3 Na+ [cytosol] + N-acetyl-L-aspartate [cytosol] => 3 Na+ [extracellular] + N-acetyl-L-aspartate [extracellular]
   Evidence: PMID 15836629 Closed in the default model.

2043. MAR08680
   corticosterone [cytosol] => corticosterone [mitochondria] Closed in the default model.

2044. MAR08776
   hydroxypyruvate [cytosol] => hydroxypyruvate [mitochondria] Closed in the default model.

2045. MAR08848
   thiocyanate [mitochondria] => thiocyanate [cytosol]

2046. MAR06514
   thiocyanate [cytosol] <=> thiocyanate [extracellular]

2047. MAR09174
   itaconate [cytosol] => itaconate [mitochondria] Closed in the default model.

2048. MAR09194
   agmatine [cytosol] => agmatine [mitochondria] Closed in the default model.

2049. MAR09675
   glycolate [mitochondria] <=> glycolate [cytosol]

2050. MAR07705
   glycolate [cytosol] => glycolate [peroxisome] Closed in the default model.

2051. Diffusion of Glycolate
   glycolate [cytosol] <=> glycolate [extracellular]

2052. MAR09676
   indoleacetate [mitochondria] => indoleacetate [cytosol] Closed in the default model.

2053. Transport of Indole-3-Acetate
   indoleacetate [cytosol] <=> indoleacetate [extracellular]

2054. MAR09677
   L-1-pyrroline-3-hydroxy-5-carboxylate [mitochondria] => L-1-pyrroline-3-hydroxy-5-carboxylate [cytosol] Closed in the default model.

2055. MAR01135
   20-COOH-LTB4 [cytosol] => 20-COOH-LTB4 [peroxisome] Closed in the default model.

2056. MAR01144
   5-oxo-6-trans-LTB4 [cytosol] <=> 5-oxo-6-trans-LTB4 [peroxisome]

2057. MAR01172
   3-oxo-10(R)-hydroxy-octadeca-(6E,8E,12Z)-trienoate [cytosol] <=> 3-oxo-10(R)-hydroxy-octadeca-(6E,8E,12Z)-trienoate [peroxisome]

Subsystem: Transport reactions